# Nicotinate and nicotinamide metabolism - Halomonas sp. FeN2
KEGG pathway hafn00760
Organism: Halomonas sp. FeN2 (Prokaryotes > Bacteria > other Gammaproteobacteria > Halomonas)
Genes are placed on KEGG's reference pathway by orthology. The organism may not use every step.
Only part of this genome's gene assignments is listed here.
Class: Metabolism > Metabolism of cofactors and vitamins

[Nicotinate degradation, nicotinate => fumarate (module M00622, complete in this genome)]
Step 1: Nicotinate => 6-Hydroxynicotinate. Nicotinate + H2O + 2 Ferricytochrome <=> 6-Hydroxynicotinate + 2 Ferrocytochrome + 2 H+ (R09473, EC 1.17.2.1). Catalysed by nicotinate dehydrogenase subunit A: KF947_08790; nicotinate dehydrogenase subunit B: KF947_08785, KF947_08820.
Step 2: 6-Hydroxynicotinate => 2,5-Dihydroxypyridine. 6-Hydroxynicotinate + NADH + Oxygen + H+ <=> 2,5-Dihydroxypyridine + NAD+ + CO2 + H2O (R08764, EC 1.14.13.114). Catalysed by 6-hydroxynicotinate 3-monooxygenase: KF947_08795.
Step 3: 2,5-Dihydroxypyridine => N-Formylmaleamic acid. 2,5-Dihydroxypyridine + Oxygen <=> N-Formylmaleamic acid (R09125, EC 1.13.11.9). Catalysed by 2,5-dihydroxypyridine 5,6-dioxygenase: KF947_08770.
Step 4: N-Formylmaleamic acid => Maleamate. N-Formylmaleamic acid + H2O <=> Maleamate + Formate (R09126, EC 3.5.1.106). Catalysed by N-formylmaleamate deformylase: KF947_08800.
Step 5: Maleamate => Maleic acid. Maleic acid + Ammonia <=> Maleamate + H2O (R03540, EC 3.5.1.107). Catalysed by maleamate amidohydrolase: KF947_08810, KF947_14635.
Step 6: Maleic acid <=> Fumarate (R01087, EC 5.2.1.1). Catalysed by maleate isomerase: KF947_08805.

[NAD biosynthesis, aspartate => quinolinate => NAD (module M00115, complete in this genome)]
Step 1: L-Aspartate => Iminoaspartate. L-Aspartate + Oxygen <=> Iminoaspartate + Hydrogen peroxide (R00481, EC 1.4.3.16). Catalysed by L-aspartate oxidase: nadB (KF947_03215).
Step 2: Iminoaspartate => Quinolinate. Quinolinate + 2 H2O + Orthophosphate <=> Iminoaspartate + Glycerone phosphate (R04292, EC 2.5.1.72). Catalysed by quinolinate synthase: nadA (KF947_06440).
Step 3: Quinolinate => Nicotinate D-ribonucleotide. Nicotinate D-ribonucleotide + Diphosphate + CO2 <=> Quinolinate + 5-Phospho-alpha-D-ribose 1-diphosphate (R03348, EC 2.4.2.19). Catalysed by nicotinate-nucleotide pyrophosphorylase (carboxylating): KF947_06390.
Step 4: Nicotinate D-ribonucleotide <=> Deamino-NAD+. ATP + Nicotinate D-ribonucleotide <=> Diphosphate + Deamino-NAD+ (R03005, EC 2.7.7.1, 2.7.7.18). Catalysed by nicotinate-nucleotide adenylyltransferase: nadD (KF947_01860); bifunctional NMN adenylyltransferase/nudix hydrolase: KF947_00955.
Step 5: Deamino-NAD+ => NAD+. ATP + Deamino-NAD+ + L-Glutamine + H2O <=> AMP + Diphosphate + NAD+ + L-Glutamate (R00257, EC 6.3.5.1). Catalysed by NAD+ synthase (glutamine-hydrolysing): KF947_07025.

[Further reactions]
- Succinate semialdehyde => Succinate. Succinate semialdehyde + NAD+ + H2O <=> Succinate + NADH + H+ (R00713, EC 1.2.1.16). Catalysed by succinate-semialdehyde dehydrogenase / glutarate-semialdehyde dehydrogenase: KF947_04905, KF947_08215, gabD (KF947_09175), KF947_21425.
- Succinate semialdehyde => Succinate. Succinate semialdehyde + NADP+ + H2O <=> Succinate + NADPH + H+ (R00714, EC 1.2.1.16, 1.2.1.79). Catalysed by succinate-semialdehyde dehydrogenase / glutarate-semialdehyde dehydrogenase: KF947_04905, KF947_08215, gabD, KF947_21425.
- Nicotinate D-ribonucleotide <=> Nicotinate. Nicotinate D-ribonucleotide + Diphosphate + ADP + Orthophosphate <=> Nicotinate + 5-Phospho-alpha-D-ribose 1-diphosphate + ATP + H2O + H+ (R01724, EC 6.3.4.21). Catalysed by nicotinate phosphoribosyltransferase: pncB (KF947_04025).
- Nicotinate D-ribonucleotide => Nicotinate D-ribonucleoside. Nicotinate D-ribonucleotide + H2O <=> Nicotinate D-ribonucleoside + Orthophosphate (R03346, EC 3.1.3.5). Catalysed by 5'/3'-nucleotidase: surE (KF947_05500).
- Nicotinate D-ribonucleoside <=> Nicotinate. Nicotinate D-ribonucleoside + Orthophosphate <=> Nicotinate + alpha-D-Ribose 1-phosphate + H+ (R02295, EC 2.4.2.1). Catalysed by purine-nucleoside phosphorylase: deoD (KF947_17055).
- Deamino-NAD+ => Nicotinate D-ribonucleotide. Deamino-NAD+ + H2O <=> AMP + Nicotinate D-ribonucleotide (R03004, EC 3.6.1.22, 3.6.1.9). Catalysed by NAD+ diphosphatase: nudC (KF947_00435); nucleoside triphosphate diphosphatase: mazG (KF947_20515).
- NAD+ => Nicotinamide D-ribonucleotide. NAD+ + H2O <=> AMP + Nicotinamide D-ribonucleotide (R00103, EC 3.6.1.22, 3.6.1.9). Catalysed by NAD+ diphosphatase: nudC; nucleoside triphosphate diphosphatase: mazG.
- Nicotinamide D-ribonucleotide <=> NAD+. ATP + Nicotinamide D-ribonucleotide <=> Diphosphate + NAD+ (R00137, EC 2.7.7.1, 2.7.7.18). Catalysed by nicotinate-nucleotide adenylyltransferase: nadD; bifunctional NMN adenylyltransferase/nudix hydrolase: KF947_00955.
- NAD+ => NADP+. ATP + NAD+ <=> ADP + NADP+ (R00104, EC 2.7.1.23). Catalysed by NAD+ kinase: KF947_02695.
- NAD+ <=> NADP+. NADPH + NAD+ <=> NADP+ + NADH (R00112, EC 1.6.1.1). Catalysed by NAD(P) transhydrogenase: sthA (KF947_01720).
- NAD+ => Nicotinamide. NAD+ + Histone N6-acetyl-L-lysine + H2O <=> Nicotinamide + Histone-L-lysine + O-Acetyl-ADP-ribose + H+ (R10633, EC 2.3.1.286). Catalysed by NAD-dependent protein deacetylase/lipoamidase: KF947_01445, KF947_14760.
- NAD+ => Nicotinamide. NAD+ + Protein N6-acetyl-L-lysine + H2O <=> Nicotinamide + Protein lysine + O-Acetyl-ADP-ribose + H+ (R10634, EC 2.3.1.286). Catalysed by NAD-dependent protein deacetylase/lipoamidase: KF947_01445, KF947_14760.
- NAD+ <=> NADP+. NADPH + NAD+ + H+ <=> NADP+ + NADH + H+ (R13176, EC 7.1.1.1). Catalysed by proton-translocating NAD(P)+ transhydrogenase subunit alpha: KF947_08855; proton-translocating NAD(P)+ transhydrogenase subunit beta: KF947_08850.
- Nicotinamide D-ribonucleotide => Nicotinate D-ribonucleotide. Nicotinamide D-ribonucleotide + H2O <=> Nicotinate D-ribonucleotide + Ammonia (R02322, EC 3.5.1.42). Catalysed by nicotinamide-nucleotide amidase: KF947_15300.
- Nicotinamide D-ribonucleotide => Nicotinamide-beta-riboside. Nicotinamide D-ribonucleotide + H2O <=> Nicotinamide-beta-riboside + Orthophosphate (R02323, EC 3.1.3.5). Catalysed by 5'/3'-nucleotidase: surE.
- Nicotinamide-beta-riboside <=> Nicotinamide. Nicotinamide-beta-riboside + Orthophosphate <=> Nicotinamide + alpha-D-Ribose 1-phosphate (R02294, EC 2.4.2.1). Catalysed by purine-nucleoside phosphorylase: deoD.

[Modules complete in this genome]
- NAD biosynthesis, aspartate => quinolinate => NAD (M00115)
- Nicotinate degradation, nicotinate => fumarate (M00622)
